One subsystem of 525381.4 (emmamglass/Bacterial_Pathogens_GENRE_Database), a genome-scale metabolic model of Streptococcus pneumoniae TCH8431/19A: 20 reactions and 6 genes.
The model file names no subsystems; reactions are grouped by the subsystem or pathway that their identifiers have in BiGG, VMH, KEGG or MetaCyc, so a group may be only a fragment of its pathway.
The model names genes by KEGG entries, such as abs:AZOBR_p1130155. These are probably homologs, not this organism's own genes.

reaction | equation | compartment | EC | gene rule | PMID
glutathione-S-transferase | 2,3-Epoxyaflatoxin B1 + GSH <=> Aflatoxin B1exo-8,9-epoxide-GSH | cytosol | 2.5.1.18 | abs:AZOBR_p1130155 or sjp:SJA_C1-19860 or sas:SAS0873 | -
1,1-Dichloroethylene-Epoxide:Glutathione S-(Chloroepoxyethyl)Transferase [2-(S-Glutathionyl)Acetyl-Chloride-Forming] | 2,2-Dichlorooxirane + GSH <=> 2-(S-Glutathionyl)acetyl chloride + Cl- + H+ | cytosol | 2.5.1.18 | abs:AZOBR_p1130155 or sjp:SJA_C1-19860 or sas:SAS0873 | -
Trichloroethene:Glutathione S-(1,2-Dichlorovinyl)Transferase | TCE + GSH <=> DCVG + H+ + Cl- | cytosol | 2.5.1.18 | abs:AZOBR_p1130155 or sjp:SJA_C1-19860 or sas:SAS0873 | -
2-(S-Glutathionyl)Acetyl-Chloride:Glutathione 2-(S-Glutathionyl)Acetyltransferase | GSH + 2-(S-Glutathionyl)acetyl chloride <=> 2-(S-Glutathionyl)acetyl glutathione + H+ + Cl- | cytosol | 2.5.1.18 | abs:AZOBR_p1130155 or sjp:SJA_C1-19860 or sas:SAS0873 | -
Chloroacetyl-Chloride:Glutathione S-Chloroacetyltransferase | Chloroacetyl chloride + GSH <=> S-(2-Chloroacetyl)glutathione + H+ + Cl- | cytosol | 2.5.1.18 | abs:AZOBR_p1130155 or sjp:SJA_C1-19860 or sas:SAS0873 | -
1-Nitro-5-Hydroxy-6-Glutathionyl-5,6-Dihydronaphthalene Glutathione-Lyase (Epoxide-Forming) | 1-Nitronaphthalene-5,6-oxide + GSH <=> 1-Nitro-5-hydroxy-6-glutathionyl-5,6-dihydronaphthalene | cytosol | 2.5.1.18 | abs:AZOBR_p1130155 or sjp:SJA_C1-19860 or sas:SAS0873 | -
1-Nitro-7-Hydroxy-8-Glutathionyl-7,8-Dihydronaphthalene Glutathione-Lyase (Epoxide-Forming) | 1-Nitronaphthalene-7,8-oxide + GSH <=> 1-Nitro-7-hydroxy-8-glutathionyl-7,8-dihydronaphthalene | cytosol | 2.5.1.18 | abs:AZOBR_p1130155 or sjp:SJA_C1-19860 or sas:SAS0873 | -
2,3-Dihydro-2-S-Glutathionyl-3-Hydroxy Bromobenzene Glutathione-Lyase (Epoxide-Forming) | Bromobenzene-2,3-oxide + GSH <=> 2,3-Dihydro-2-S-glutathionyl-3-hydroxy bromobenzene | cytosol | 2.5.1.18 | abs:AZOBR_p1130155 or sjp:SJA_C1-19860 or sas:SAS0873 | -
7,8-dihydro-7-hydroxy-8-S-glutathionyl-benzo[a]pyrene hydrolase | Benzo[a]pyrene-cis-7,8-dihydrodiol + GSH <=> 7,8-Dihydro-7-hydroxy-8-S-glutathionyl-benzo[a]pyrene + H2O | cytosol | 2.5.1.18 | abs:AZOBR_p1130155 or sjp:SJA_C1-19860 or sas:SAS0873 | -
(1S)-Hydroxy-(2S)-Glutathionyl-1,2-Dihydronaphthalene Glutathione-Lyase (Epoxide-Forming) | (1S,2R)-Naphthalene epoxide + GSH <=> (1S)-Hydroxy-(2S)-glutathionyl-1,2-dihydronaphthalene | cytosol | 2.5.1.18 | abs:AZOBR_p1130155 or sjp:SJA_C1-19860 or sas:SAS0873 | -
S-(2,2-Dichloro-1-Hydroxy)Ethyl-Glutathione 2,2-Dichloroacetaldehyde-Lyase (Glutathione-Forming) | 2,2-Dichloroacetaldehyde + GSH <=> S-(2,2-Dichloro-1-hydroxy)ethyl glutathione | cytosol | 2.5.1.18 | abs:AZOBR_p1130155 or sjp:SJA_C1-19860 or sas:SAS0873 | -
4,5-Dihydro-4-Hydroxy-5-S-Glutathionyl-Benzo[A]Pyrene Glutathione-Lyase (Epoxide-Forming) | Benzo[a]pyrene-4,5-oxide + GSH <=> 4,5-Dihydro-4-hydroxy-5-S-glutathionyl-benzo[a]pyrene | cytosol | 2.5.1.18 | abs:AZOBR_p1130155 or sjp:SJA_C1-19860 or sas:SAS0873 | -
2-Bromoacetaldehyde:Glutathione S-(Formylmethyl)Transferase | 2-Bromoacetaldehyde + GSH <=> HBr + S-(Formylmethyl)glutathione + H+ | cytosol | 2.5.1.18 | abs:AZOBR_p1130155 or sjp:SJA_C1-19860 or sas:SAS0873 | -
1,2-Dibromoethane:Glutathione Ethylenetransferase | 1,2-Dibromoethane + GSH <=> Glutathione episulfonium ion + H+ + 2 HBr | cytosol | 2.5.1.18 | abs:AZOBR_p1130155 or sjp:SJA_C1-19860 or sas:SAS0873 | -
(1R)-Glutathionyl-(2R)-Hydroxy-1,2-Dihydronaphthalene Glutathione-Lyase (Epoxide-Forming) | GSH + (1S,2R)-Naphthalene epoxide <=> (1R)-Glutathionyl-(2R)-hydroxy-1,2-dihydronaphthalene | cytosol | 2.5.1.18 | abs:AZOBR_p1130155 or sjp:SJA_C1-19860 or sas:SAS0873 | -
3,4-Dihydro-3-Hydroxy-4-S-Glutathionyl Bromobenzene Glutathione-Lyase (Epoxide-Forming) | Bromobenzene-3,4-oxide + GSH <=> 3,4-Dihydro-3-hydroxy-4-S-glutathionyl bromobenzene | cytosol | 2.5.1.18 | abs:AZOBR_p1130155 or sjp:SJA_C1-19860 or sas:SAS0873 | -
1-Nitro-5-Glutathionyl-6-Hydroxy-5,6-Dihydronaphthalene Glutathione-Lyase (Epoxide-Forming) | GSH + 1-Nitronaphthalene-5,6-oxide <=> 1-Nitro-5-glutathionyl-6-hydroxy-5,6-dihydronaphthalene | cytosol | 2.5.1.18 | abs:AZOBR_p1130155 or sjp:SJA_C1-19860 or sas:SAS0873 | -
(1R)-Hydroxy-(2R)-Glutathionyl-1,2-Dihydronaphthalene Glutathione-Lyase (Epoxide-Forming) | (1R,2S)-Naphthalene epoxide + GSH <=> (1R)-Hydroxy-(2R)-glutathionyl-1,2-dihydronaphthalene | cytosol | 2.5.1.18 | abs:AZOBR_p1130155 or sjp:SJA_C1-19860 or sas:SAS0873 | -
1-Nitro-7-Glutathionyl-8-Hydroxy-7,8-Dihydronaphthalene Glutathione-Lyase (Epoxide-Forming) | GSH + 1-Nitronaphthalene-7,8-oxide <=> 1-Nitro-7-glutathionyl-8-hydroxy-7,8-dihydronaphthalene | cytosol | 2.5.1.18 | abs:AZOBR_p1130155 or sjp:SJA_C1-19860 or sas:SAS0873 | -
Trichloroethanol:NAD+ oxidoreductase | Chloral hydrate + NADH + H+ <=> Trichloroethanol + H2O + NAD | cytosol | 1.1.1.1 | spn:SP_1855 or sne:SPN23F02730 or std:SPPN_10495 | -

Genes: abs:AZOBR_p1130155, sjp:SJA_C1-19860, sas:SAS0873, spn:SP_1855, sne:SPN23F02730, std:SPPN_10495

Subsystem: Metabolism of xenobiotics by cytochrome P450